One subsystem of AGORA2 Escherichia coli P0304816 4, a genome-scale metabolic model of Escherichia coli P0304816 4, version 2.01: 185 reactions and 4 genes.

1. 1-hydroxy S-ibuprofen beta-glucuronidase
   1-hydroxy S-ibuprofen-glucuronide + H2O -> 1-hydroxy S-ibuprofen + D-glucuronate + H+  (cytosol)
   Genes: 1116180.3.2197_56.peg

2. 1-OH-midazolam-glucuronide beta-glucuronidase
   1-OH-midazolam-glucuronide + H2O -> 1-OH-midazolam + D-glucuronate  (cytosol)
   Genes: 1116180.3.2197_56.peg

3. 2-hydroxy-atorvastatin-acyl-glucuronide beta-glucuronidase
   2-hydroxy-atorvastatin-acyl-glucuronide + H2O -> 2-hydroxy-atorvastatin-acid / ortho-hydroxy-atorvastatin acid + D-glucuronate + H+  (cytosol)
   Genes: 1116180.3.2197_56.peg

4. 2-hydroxy-atorvastatin-lactone-glucuronide beta-glucuronidase
   2-hydroxy-atorvastatin-lactone-glucuronide + H2O -> 2-hydroxy-atorvastatin-lactone / ortho-hydroxy-atorvastatin lactone + D-glucuronate  (cytosol)
   Genes: 1116180.3.2197_56.peg

5. 2-hydroxy-S-ibuprofen beta-glucuronidase
   2-hydroxy S-ibuprofen-glucuronide + H2O -> 2-hydroxy-S-ibuprofen + D-glucuronate + H+  (cytosol)
   Genes: 1116180.3.2197_56.peg

6. 2-Hydroxy Carbamazepine Glucuronide beta-glucuronidase
   2-Hydroxy Carbamazepine Glucuronide + H2O -> 2-Hydroxycarbamazepine + D-glucuronate  (cytosol)
   Genes: 1116180.3.2197_56.peg

7. 2-Hydroxymetronidazole Glucuronide beta-glucuronidase
   2-Hydroxymetronidazole Glucuronide + H2O -> 2-Hydroxymetronidazole + D-glucuronate  (cytosol)
   Genes: 1116180.3.2197_56.peg

8. 3-hydroxy S-ibuprofen beta-glucuronidase
   3-hydroxy S-ibuprofen-glucuronide + H2O -> 3-hydroxy S-ibuprofen + D-glucuronate + H+  (cytosol)
   Genes: 1116180.3.2197_56.peg

9. 3-Hydroxy Carbamazepine Glucuronide beta-glucuronidase
   3-Hydroxy Carbamazepine Glucuronide + H2O -> 3-Hydroxycarbamazepine + D-glucuronate  (cytosol)
   Genes: 1116180.3.2197_56.peg

10. 3-Hydroxydesloratadine Glucuronide beta-glucuronidase
   3-Hydroxydesloratadine Glucuronide + H2O -> 3-Hydroxydesloratadine + D-glucuronate  (cytosol)
   Genes: 1116180.3.2197_56.peg

11. 3-Hydroxy N-Desethylamiodarone Glucuronide (3-Hydroxy_MDEA_Glc) (M15) beta-glucuronidase
   3-Hydroxy N-Desethylamiodarone Glucuronide (3-Hydroxy_MDEA_Glc) (M15) + H2O -> 3-Hydroxy N-Desethylamiodarone (3-Hydroxy_MDEA) (M8) + D-glucuronate  (cytosol)
   Genes: 1116180.3.2197_56.peg

12. 3-Hydroxymorphinan O-Glucuronide beta-glucuronidase
   3-Hydroxymorphinan O-Glucuronide + H2O -> 3-Hydroxymorphinan + D-glucuronate  (cytosol)
   Genes: 1116180.3.2197_56.peg

13. 4-Dehydroxytempol 1-O-Glucuronide beta-glucuronidase
   4-Dehydroxytempol 1-O-Glucuronide + H2O -> 4-Dehydroxytempol + D-glucuronate + H+  (cytosol)
   Genes: 1116180.3.2197_56.peg

14. 4-OH-midazolam-glucuronide beta-glucuronidase
   4-OH-midazolam-glucuronide + H2O -> 4-OH-midazolam + D-glucuronate  (cytosol)
   Genes: 1116180.3.2197_56.peg

15. 4-Hydroxydiclofenac Glucuronide beta-glucuronidase
   4-Hydroxydiclofenac Glucuronide + H2O -> 4-Hydroxydiclofenac + D-glucuronate + H+  (cytosol)
   Genes: 1116180.3.2197_56.peg

16. 4-Hydroxybenzyl Ketoprofen Glucuronide beta-glucuronidase
   4-Hydroxybenzyl Ketoprofen Glucuronide + H2O -> 4-Hydroxybenzyl Ketoprofen + D-glucuronate + H+  (cytosol)
   Genes: 1116180.3.2197_56.peg

17. 4-Hydroxy Levamisole Glucuronide beta-glucuronidase
   4-Hydroxy Levamisole Glucuronide + H2O -> 4-Hydroxy Levamisole (M1) + D-glucuronate  (cytosol)
   Genes: 1116180.3.2197_56.peg

18. 4-Hydroxymethamphetamine Glucuronide beta-glucuronidase
   4-Hydroxymethamphetamine Glucuronide + H2O -> 4-Hydroxymethamphetamine + D-glucuronate + H+  (cytosol)
   Genes: 1116180.3.2197_56.peg

19. 4-Hydroxypropranolol Glucuronide beta-glucuronidase
   4-Hydroxypropranolol Glucuronide + H2O -> 4-Hydroxypropanolol + D-glucuronate  (cytosol)
   Genes: 1116180.3.2197_56.peg

20. 4-Hydroxy Triazolam Glucuronide beta-glucuronidase
   4-Hydroxy Triazolam Glucuronide + H2O -> 4-Hydroxytriazolam + D-glucuronate  (cytosol)
   Genes: 1116180.3.2197_56.peg

21. 4-Hydroxyvoriconazole Glucuronide beta-glucuronidase
   4-Hydroxyvoriconazole Glucuronide + H2O -> 4-Hydroxyvoriconazole + D-glucuronate + H+  (cytosol)
   Genes: 1116180.3.2197_56.peg

22. Dihydrouracil Dehydrogenase (NADP) (5,6-dihydro-fluorouracil)
   5,6-Dihydro-5-fluorouracil + NADP+ <-> 5-Fluorouracil + H+ + NADPH  (cytosol)
   Genes: 1116180.3.2583_36.peg

23. 5-hydroxy-fluvastatin-glucuronide beta-glucuronidase
   5-hydroxy-fluvastatin-glucuronide + H2O -> 5-hydroxy-fluvastatin + D-glucuronate  (cytosol)
   Genes: 1116180.3.2197_56.peg

24. 5-Hydroxy-Sulfapyridine-O-Glucuronide beta-glucuronidase
   5-Hydroxy-Sulfapyridine-O-Glucuronide + H2O -> 5-Hydroxy-Sulfapyridine + D-glucuronate + H+  (cytosol)
   Genes: 1116180.3.2197_56.peg

25. 6-beta-OH-gliclazide-glucuronide beta-glucuronidase
   6-beta-OH-gliclazide-glucuronide + H2O -> 6-beta-OH-gliclazide + D-glucuronate  (cytosol)
   Genes: 1116180.3.2197_56.peg

26. 6-hydroxy-fluvastatin-glucuronide beta-glucuronidase
   6-hydroxy-fluvastatin-glucuronide + H2O -> 6-hydroxy-fluvastatin + D-glucuronate  (cytosol)
   Genes: 1116180.3.2197_56.peg

27. 7-beta-OH-gliclazide beta-glucuronidase
   7-beta-OH-gliclazide-glucuronide + H2O -> 7-beta-OH-gliclazide + D-glucuronate  (cytosol)
   Genes: 1116180.3.2197_56.peg

28. 7-hydroxy-Efavirenz Glucuronide beta-glucuronidase
   7-hydroxy-Efavirenz Glucuronide + H2O -> 7-hydroxy-Efavirenz + D-glucuronate + H+  (cytosol)
   Genes: 1116180.3.2197_56.peg

29. 8 14-Dihydroxyefavirenz Glucuronide beta-glucuronidase
   8,14-Dihydroxyefavirenz Glucuronide + H2O -> 8,14-Dihydroxyefavirenz + D-glucuronate + H+  (cytosol)
   Genes: 1116180.3.2197_56.peg

30. 8-hydroxy-Efavirenz Glucuronide beta-glucuronidase
   8-hydroxy-Efavirenz Glucuronide + H2O -> 8-hydroxy-Efavirenz + D-glucuronate + H+  (cytosol)
   Genes: 1116180.3.2197_56.peg

31. 5-aminosalicylic acid acetylation
   5-Aminosalicylic Acid (Mesalamine) + Acetyl-CoA -> N-Acetyl-5-Aminosalicylic Acid + CoA  (cytosol)
   Genes: 1116180.3.2124_48.peg

32. Acetaminophen glucuronide beta-glucuronidase
   Acetaminophen glucuronide + H2O -> acetaminophen/ paracetamol + D-glucuronate  (cytosol)
   Genes: 1116180.3.2197_56.peg

33. Acetaminophen Glucuronide beta-glucuronidase
   Acetaminophen Glucuronide + H2O -> acetaminophen/ paracetamol + D-glucuronate  (cytosol)
   Genes: 1116180.3.2197_56.peg

34. Acetyl 4-Aminobenzoylglycine Glucuronide beta-glucuronidase
   Acetyl 4-Aminobenzoylglycine Glucuronide + H2O -> Acetyl 4-Aminobenzoylglycine + D-glucuronate  (cytosol)
   Genes: 1116180.3.2197_56.peg

35. Glycerone Phosphate Phosphohydrolase (Fostamatinib), periplasmatic
   O2 [periplasm] + R788 (Fostamatinib) [periplasm] -> CO2 [periplasm] + H+ [cytosol] + phosphate [cytosol] + R406 [periplasm]

36. 4-Hydroxyalprazolam Glucuronide beta-glucuronidase
   4-Hydroxyalprazolam Glucuronide + H2O -> 4-Hydroxyalprazolam + D-glucuronate  (cytosol)
   Genes: 1116180.3.2197_56.peg

37. Alpha-Hydroxyalprazolam Glucuronide beta-glucuronidase
   Alpha-Hydroxyalprazolam Glucuronide + H2O -> Alpha-Hydroxyalprazolam + D-glucuronate  (cytosol)
   Genes: 1116180.3.2197_56.peg

38. Desmethylalfentanil Glucuronide (AM14 Glucuronide) beta-glucuronidase
   Desmethylalfentanil Glucuronide (AM14 Glucuronide) + H2O -> Desmethylalfentanil (AM14) + D-glucuronate + H+  (cytosol)
   Genes: 1116180.3.2197_56.peg

39. AM1c-glucuronide (cyclosporine) beta-glucuronidase
   AM1c-glucuronide (cyclosporine) + H2O -> AM1c (cyclosporine) + D-glucuronate  (cytosol)
   Genes: 1116180.3.2197_56.peg

40. N-(4-Hydroxyphenyl)Propanamide Glucuronide (AM5 Glucuronide) beta-glucuronidase
   N-(4-Hydroxyphenyl)Propanamide Glucuronide (AM5 Glucuronide) + H2O -> N-(4-Hydroxyphenyl)Propanamide (AM5) + D-glucuronate + H+  (cytosol)
   Genes: 1116180.3.2197_56.peg

41. Desmethylnoralfentanil Glucuronide (AM6 Glucuronide) beta-glucuronidase
   Desmethylnoralfentanil Glucuronide (AM6 Glucuronide) + H2O -> Desmethylnoralfentanil (AM6) + D-glucuronate + H+  (cytosol)
   Genes: 1116180.3.2197_56.peg

42. Carboxylamiodarone Glucuronide (M19) beta-glucuronidase
   Carboxylamiodarone Glucuronide (M19) + H2O -> Carboxylamiodarone (M12) + D-glucuronate + H+  (cytosol)
   Genes: 1116180.3.2197_56.peg

43. Amiodarone Glucuronide (M16) beta-glucuronidase
   Amiodarone Glucuronide (M16) + H2O -> Amiodarone + D-glucuronate + H+  (cytosol)
   Genes: 1116180.3.2197_56.peg

44. Amantadine M6 Glucuronide beta-glucuronidase
   Amantadine M6 Glucuronide + H2O -> Oxidation Product Of M3 M6 + D-glucuronate  (cytosol)
   Genes: 1116180.3.2197_56.peg

45. 4-Aminobenzoylglycine Glucuronide beta-glucuronidase
   4-Aminobenzoylglycine Glucuronide + H2O -> 4-Aminobenzoylglycine + D-glucuronate  (cytosol)
   Genes: 1116180.3.2197_56.peg

46. atorvastatin-acyl-glucuronide / G2 beta-glucuronidase
   atorvastatin-acyl-glucuronide / G2 -> atorvastatin-lactone + D-glucuronate  (cytosol)
   Genes: 1116180.3.2197_56.peg

47. atorvastatin-ether-glucuronide -G1 beta-glucuronidase
   atorvastatin-ether-glucuronide -G1 + 2 H2O -> atorvastatin-acid + 2 D-glucuronate  (cytosol)
   Genes: 1116180.3.2197_56.peg

48. atorvastatin-lactone-ether-glucuronide / G3 beta-glucuronidase
   atorvastatin-lactone-ether-glucuronide / G3 + H2O -> atorvastatin-lactone + D-glucuronate  (cytosol)
   Genes: 1116180.3.2197_56.peg

49. Bis-(P-Hydroxy-Phenyl)-Pyridyl-2-Methane Glucuronide beta-glucuronidase
   Bis-(P-Hydroxy-Phenyl)-Pyridyl-2-Methane Glucuronide + H2O -> (Bis-(P-Hydroxyphenyl)-Pyridyl-2-Methane + D-glucuronate + H+  (cytosol)
   Genes: 1116180.3.2197_56.peg

50. BILR M10 beta-glucuronidase
   BILR M10 + H2O -> BILR 355 + D-glucuronate + H+  (cytosol)
   Genes: 1116180.3.2197_56.peg

51. BILR M12 beta-glucuronidase
   BILR M12 + H2O -> BILR M7 + D-glucuronate + H+  (cytosol)
   Genes: 1116180.3.2197_56.peg

52. BILR M15 beta-glucuronidase
   BILR M15 + H2O -> BILR M14 + D-glucuronate + H+  (cytosol)
   Genes: 1116180.3.2197_56.peg

53. BILR M16 beta-glucuronidase
   BILR M16 + H2O -> BILR 355 + D-glucuronate + H+  (cytosol)
   Genes: 1116180.3.2197_56.peg

54. Bosentan Glucuronide beta-glucuronidase
   Bosentan Glucuronide + H2O -> Bosentan + D-glucuronate + H+  (cytosol)
   Genes: 1116180.3.2197_56.peg

55. Benzoic Acid Glucuronide beta-glucuronidase
   Benzoic Acid Glucuronide + H2O -> benzoate + D-glucuronate + H+  (cytosol)
   Genes: 1116180.3.2197_56.peg

56. Chloramphenicol Microbiota nitroreduction, periplasmatic
   Chloramphenicol [periplasm] + H+ [cytosol] + NADPH [cytosol] <-> H2O [cytosol] + NADP+ [cytosol] + Nitrosochloramphenicol [periplasm]

57. S-carboxy ibuprofen beta-glucuronidase
   S-carboxy ibuprofen glucuronide + H2O -> S-carboxy ibuprofen + D-glucuronate + H+  (cytosol)
   Genes: 1116180.3.2197_56.peg

58. Carbamazepine Glucuronide beta-glucuronidase
   Carbamazepine Glucuronide + H2O -> Carbamazepine + D-glucuronate  (cytosol)
   Genes: 1116180.3.2197_56.peg

59. Cytochrome Cbb3 oxidase (Ubiquinol), periplasmatic
   4 H+ [cytosol] + 0.5 O2 [cytosol] + Ubiquinol-8 [cytosol] -> H2O [cytosol] + 4 H+ [periplasm] + Ubiquinone-8 [cytosol]

60. CD6168 Glucuronide beta-glucuronidase
   CD6168 Glucuronide + H2O -> CD6168 + D-glucuronate + 2 H+  (cytosol)
   Genes: 1116180.3.2197_56.peg

61. Chloramphenicol 3-Glucuronide beta-glucuronidase
   Chloramphenicol 3-Glucuronide + H2O -> Chloramphenicol + D-glucuronate  (cytosol)
   Genes: 1116180.3.2197_56.peg

62. Carboxycelecoxib Glucuronide beta-glucuronidase
   Carboxycelecoxib Glucuronide + H2O -> Carboxycelecoxib + D-glucuronate + H+  (cytosol)
   Genes: 1116180.3.2197_56.peg

63. Celecoxib Glucuronide beta-glucuronidase
   Celecoxib Glucuronide + H2O -> Celecoxib + D-glucuronate  (cytosol)
   Genes: 1116180.3.2197_56.peg

64. Clopidogrel Acyl-Beta-D-Glucuronide beta-glucuronidase
   Clopidogrel Acyl-Beta-D-Glucuronide + H2O -> Clopidogrel Carboxylic Acid + D-glucuronate  (cytosol)
   Genes: 1116180.3.2197_56.peg

65. cerivastatin-M1-glucuronide beta-glucuronidase
   cerivastatin-M1-glucuronide + H2O -> cerivastatin-M1 + D-glucuronate  (cytosol)
   Genes: 1116180.3.2197_56.peg

66. cerivastatin-M23-glucuronide beta-glucuronidase
   cerivastatin-M23-glucuronide + H2O -> cerivastatin-M23 + D-glucuronate  (cytosol)
   Genes: 1116180.3.2197_56.peg

67. Clonazepam Microbiota nitroreduction, periplasmatic
   Clonazepam [periplasm] + 3 H+ [cytosol] + 3 NADPH [cytosol] <-> 7-Aminoclonazepam [periplasm] + 2 H2O [cytosol] + 3 NADP+ [cytosol]

68. Deaminated Amiodarone Glucuronide (M14) beta-glucuronidase
   Deaminated Amiodarone Glucuronide (M14) + H2O -> Deaminated Amiodarone (M5) + D-glucuronate  (cytosol)
   Genes: 1116180.3.2197_56.peg

69. Diclofenac Acyl Glucuronide beta-glucuronidase
   Diclofenac Acyl Glucuronide + H2O -> Diclofenac + D-glucuronate + H+  (cytosol)
   Genes: 1116180.3.2197_56.peg

70. Di-N-Desethylamiodarone Glucuronide Conjugate (DDEA_Glc) beta-glucuronidase
   Di-N-Desethylamiodarone Glucuronide Conjugate (DDEA_Glc) + H2O -> Di-N-Desethylamiodarone (DDEA) + D-glucuronate  (cytosol)
   Genes: 1116180.3.2197_56.peg

71. Desmethylastemozole Glucuronide beta-glucuronidase
   Desmethylastemozole Glucuronide + H2O -> Desmethylastemizole + D-glucuronate  (cytosol)
   Genes: 1116180.3.2197_56.peg

72. Digoxin 16-Glucuronide beta-glucuronidase
   Digoxin 16-Glucuronide + H2O -> Digoxin + D-glucuronate + H+  (cytosol)
   Genes: 1116180.3.2197_56.peg

73. Deleobuvir Glucuronide beta-glucuronidase
   Deleobuvir Glucuronide + H2O -> Deleobuvir + D-glucuronate + 2 H+  (cytosol)
   Genes: 1116180.3.2197_56.peg

74. Donepezil Metabolite M11 beta-glucuronidase
   Donepezil Metabolite M11 + H2O -> 6-O-Desmethyldonepezil + D-glucuronate  (cytosol)
   Genes: 1116180.3.2197_56.peg

75. Donepezil Metabolite M12 beta-glucuronidase
   Donepezil Metabolite M12 + H2O -> 5-O-Desmethyl Donepezil + D-glucuronate  (cytosol)
   Genes: 1116180.3.2197_56.peg

76. Donepezil Metabolite M13 beta-glucuronidase
   Donepezil Metabolite M13 + H2O -> Donepezil Metabolite M9 + D-glucuronate  (cytosol)
   Genes: 1116180.3.2197_56.peg

77. Donepezil Metabolite M14 beta-glucuronidase
   Donepezil Metabolite M14 + H2O -> Donepezil Metabolite M9 + D-glucuronate  (cytosol)
   Genes: 1116180.3.2197_56.peg

78. Etravarine Dihydroxylated Glucuronide beta-glucuronidase
   Etravarine Dihydroxylated Glucuronide + H2O -> Etravarine Dihydroxylated (M4, M5, M6) + D-glucuronate + H+  (cytosol)
   Genes: 1116180.3.2197_56.peg

79. Dihydroxyvoriconazole Glucuronide beta-glucuronidase
   Dihydroxyvoriconazole Glucuronide + H2O -> Dihydroxyvoriconazole + D-glucuronate + H+  (cytosol)
   Genes: 1116180.3.2197_56.peg

80. Dextrorphan O-Glucuronide beta-glucuronidase
   Dextrorphan O-Glucuronide + H2O -> Dextrorphan + D-glucuronate + H+  (cytosol)
   Genes: 1116180.3.2197_56.peg

81. Efavirenz Glucuronide beta-glucuronidase
   Efavirenz Glucuronide + H2O -> Efavirenz + D-glucuronate + H+  (cytosol)
   Genes: 1116180.3.2197_56.peg

82. Eltrombopag Glucuronide (M2) beta-glucuronidase
   Eltrombopag Glucuronide (M2) + H2O -> Eltrombopag + D-glucuronate + H+  (cytosol)
   Genes: 1116180.3.2197_56.peg

83. Eltrombopag M4 (Glucuronide Conjugate) beta-glucuronidase
   Eltrombopag M4 (Glucuronide Conjugate) + H2O -> D-glucuronate + H+ + Sb_Y (Intermediate Of M4)  (cytosol)
   Genes: 1116180.3.2197_56.peg

84. Estradiol-17-glucuronide beta-glucuronidase
   17beta-estradiol 3-glucosiduronic acid + H2O -> Estradiol c + D-glucuronate + H+  (cytosol)
   Genes: 1116180.3.2197_56.peg

85. Estriol-16-glucuronide beta-glucuronidase
   16-Glucuronide-estriol + H2O -> Estriol c + D-glucuronate + H+  (cytosol)
   Genes: 1116180.3.2197_56.peg

86. Estrone-3-glucuronide beta-glucuronidase
   estrone 3-glucosiduronic acid + H2O -> Estrone cytosol + D-glucuronate + H+  (cytosol)
   Genes: 1116180.3.2197_56.peg

87. Ezetimibe Glucuronide beta-glucuronidase
   Ezetimibe Glucuronide + H2O -> Ezetimibe + D-glucuronate  (cytosol)
   Genes: 1116180.3.2197_56.peg

88. Cytosine Deaminase (5-Fluorocytosine)
   5-Fluorocytosine + H2O + H+ -> 5-Fluorouracil + Ammonium  (cytosol)
   Genes: 1116180.3.700.peg

89. Cytosine Deaminase (5-Fluorocytosine), periplasmatic
   5-Fluorocytosine + H2O + H+ -> 5-Fluorouracil + Ammonium  (periplasm)

90. fluvstatin-glucuronide beta-glucuronidase
   fluvstatin-glucuronide + H2O -> fluvastatin + D-glucuronate  (cytosol)
   Genes: 1116180.3.2197_56.peg

91. des-isopropyl-dihydro-fluvastatin-tetranor-glucuronide beta-glucuronidase
   des-isopropyl-dihydro-fluvastatin-tetranor-glucuronide + H2O -> des-isopropyl-dihydro-fluvastatin-tetranor + D-glucuronate  (cytosol)
   Genes: 1116180.3.2197_56.peg

92. Galantamine Glucuronide beta-glucuronidase
   Galantamine Glucuronide + H2O -> D-glucuronate + Galantamine  (cytosol)
   Genes: 1116180.3.2197_56.peg

93. Gemfibrozil 1-O-Beta-Glucuronide beta-glucuronidase
   Gemfibrozil 1-O-Beta-Glucuronide + H2O -> D-glucuronate + Gemfibrozil + H+  (cytosol)
   Genes: 1116180.3.2197_56.peg

94. M3 Glucuronide beta-glucuronidase
   M3 Glucuronide + H2O -> D-glucuronate + Gemfibrozil M3 (Benzoic Acid Metabolite) + H+  (cytosol)
   Genes: 1116180.3.2197_56.peg

95. M2 Glucuronide beta-glucuronidase
   M2 Glucuronide + H2O -> D-glucuronate + Gemfibrozil M2 (Benzyl Alcohol Metabolite) + H+  (cytosol)
   Genes: 1116180.3.2197_56.peg

96. M1 Glucuronide beta-glucuronidase
   M1 Glucuronide + H2O -> D-glucuronate + Gemfibrozil M1 (4-Ring Hydroxylated Metabolite) + H+  (cytosol)
   Genes: 1116180.3.2197_56.peg

97. glucuronide-thiomethyl-acetaminophen conjugate beta-glucuronidase
   glucuronide-thiomethyl-acetaminophen conjugate + H2O -> D-glucuronate + thiomethyl-conjugate-acetaminophen  (cytosol)
   Genes: 1116180.3.2197_56.peg

98. H+/K+ Gastric/Non-Gastric P-ATPase And ABC ATPase, periplasmatic, EC 3.6.3.10, 3.6.3.12
   ATP [cytosol] + H2O [cytosol] + potassium [periplasm] -> ADP [cytosol] + H+ [periplasm] + potassium [cytosol] + phosphate [cytosol]

99. Hesperetin 3 7-Diglucuronide beta-glucuronidase
   H2O + Hesperetin 3,7-Diglucuronide -> D-glucuronate + Hesperetin 7-O-Glucuronide (Aglycone Of Hesperidin)  (cytosol)
   Genes: 1116180.3.2197_56.peg

100. Hesperetin 7-O-Glucuronide (Aglycone Of Hesperidin) beta-glucuronidase
   H2O + Hesperetin 7-O-Glucuronide (Aglycone Of Hesperidin) -> D-glucuronate + Hesperetin  (cytosol)
   Genes: 1116180.3.2197_56.peg

101. Hesperetin 3 7-Diglucuronide beta-glucuronidase
   H2O + Hesperetin 3,7-Diglucuronide -> D-glucuronate + Hesperetin 3-O-Glucuronide (Aglycone Of Hesperidin)  (cytosol)
   Genes: 1116180.3.2197_56.peg

102. Hesperetin 3-O-Glucuronide (Aglycone Of Hesperidin) beta-glucuronidase
   H2O + Hesperetin 3-O-Glucuronide (Aglycone Of Hesperidin) -> D-glucuronate + Hesperetin  (cytosol)
   Genes: 1116180.3.2197_56.peg

103. Hesperetin 3-O-Glucuronide 7-Sulfate beta-glucuronidase
   H2O + Hesperetin 3-O-Glucuronide 7-Sulfate -> D-glucuronate + H+ + Hesperetin 7-O-Sulfate  (cytosol)
   Genes: 1116180.3.2197_56.peg

104. Hesperetin 7-O-Glucuronide 3-Sulfate beta-glucuronidase
   H2O + Hesperetin 7-O-Glucuronide 3-Sulfate -> D-glucuronate + H+ + Hesperetin 3-O-Sulfate  (cytosol)
   Genes: 1116180.3.2197_56.peg

105. ibuprofen acyl glucuronide beta-glucuronidase
   H2O + ibuprofen acyl glucuronide -> D-glucuronate + H+ + ibuprofen-S  (cytosol)
   Genes: 1116180.3.2197_56.peg

106. Indomethacin Glucuronide beta-glucuronidase
   H2O + Indomethacin Glucuronide -> D-glucuronate + H+ + Indomethacin  (cytosol)
   Genes: 1116180.3.2197_56.peg

107. Indanyl Glucuronide M1 beta-glucuronidase
   H2O + Indanyl Glucuronide M1 -> D-glucuronate + H+ + Indinavir  (cytosol)
   Genes: 1116180.3.2197_56.peg

108. 5-aminosalicylic acid acetylation
   Acetyl-CoA + Isoniazid <-> N-Acetylisoniazid + CoA  (cytosol)
   Genes: 1116180.3.2124_48.peg

109. Isosorbide 5-Mononitrate 2-Beta-D-Glucuronide beta-glucuronidase
   H2O + Isosorbide 5-Mononitrate 2-Beta-D-Glucuronide -> D-glucuronate + Isosorbide 5-Mononitrate  (cytosol)
   Genes: 1116180.3.2197_56.peg

110. Ketoprofen Glucuronide beta-glucuronidase
   H2O + Ketoprofen Glucuronide -> D-glucuronate + H+ + Ketoprofen (2-(3-Benzoylphenyl)Propionic Acid)  (cytosol)
   Genes: 1116180.3.2197_56.peg

111. Losartan-N1-glucuronide beta-glucuronidase
   H2O + Losartan-N1-glucuronide -> D-glucuronate + H+ + Losartan  (cytosol)
   Genes: 1116180.3.2197_56.peg

112. Losartan-M4 (glucuronide derivative) beta-glucuronidase
   H2O + Losartan-M4 (glucuronide derivative) -> D-glucuronate + H+ + Losartan-E3174/ losartan-M6  (cytosol)
   Genes: 1116180.3.2197_56.peg

113. Losartan-N2-glucuronide / Losartan-M7 beta-glucuronidase
   H2O + Losartan-N2-glucuronide / Losartan-M7 -> D-glucuronate + H+ + Losartan  (cytosol)
   Genes: 1116180.3.2197_56.peg

114. Midazolam-glucuronide beta-glucuronidase
   H2O + Midazolam-Glucuronide -> D-glucuronate + H+ + Midazolam  (cytosol)
   Genes: 1116180.3.2197_56.peg

115. Midazolam Glucuronide beta-glucuronidase
   H2O + Midazolam Glucuronide -> D-glucuronate + Midazolam  (cytosol)
   Genes: 1116180.3.2197_56.peg

116. Misonidazole Glucuronide beta-glucuronidase
   H2O + Misonidazole Glucuronide -> D-glucuronate + Misonidazole  (cytosol)
   Genes: 1116180.3.2197_56.peg

117. Morphine 3-Glucuronide beta-glucuronidase
   H2O + Morphine 3-Glucuronide -> D-glucuronate + H+ + Morphine  (cytosol)
   Genes: 1116180.3.2197_56.peg

118. Morphine 6-Glucuronide beta-glucuronidase
   H2O + Morphine 6-Glucuronide -> D-glucuronate + H+ + Morphine  (cytosol)
   Genes: 1116180.3.2197_56.peg

119. Metronidazole Beta-D-Glucuronide beta-glucuronidase
   H2O + Metronidazole Beta-D-Glucuronide -> D-glucuronate + Metronidazole  (cytosol)
   Genes: 1116180.3.2197_56.peg

120. Nisoldipine (M5) Glucuronide beta-glucuronidase
   H2O + Nisoldipine (M5) Glucuronide -> D-glucuronate + H+ + Nisoldipine (M5)  (cytosol)
   Genes: 1116180.3.2197_56.peg

121. Norverapamil Glucuronide beta-glucuronidase
   H2O + H+ + Norverapamil Glucuronide -> D-glucuronate + Norverapamil  (cytosol)
   Genes: 1116180.3.2197_56.peg

122. beta-glucuronidase reaction product export Norverapamil, periplasmatic
   Norverapamil [cytosol] -> Norverapamil [periplasm]

123. Nitrazepam Microbiota nitroreduction, periplasmatic
   3 H+ [periplasm] + 3 NADPH [cytosol] + Nitrazepam, Benzalin, Neozepam [periplasm] <-> 7-Amino Nitrozepam [periplasm] + 2 H2O [periplasm] + 3 NADP+ [cytosol]

124. N-Hydroxylated Phenacetin Glucuronide beta-glucuronidase
   N-Hydroxylated Phenacetin Glucuronide + H2O -> N-Hydroxylated Phenacetin + D-glucuronate  (cytosol)
   Genes: 1116180.3.2197_56.peg

125. O-Desmethylepigalantamine Glucuronide beta-glucuronidase
   H2O + O-Desmethylepigalantamine Glucuronide -> D-glucuronate + O-Desmethylepigalantamine  (cytosol)
   Genes: 1116180.3.2197_56.peg

126. O-Desmethylgalantamine Glucuronide beta-glucuronidase
   H2O + O-Desmethylgalantamine Glucuronide -> D-glucuronate + O-Desmethylgalantamine  (cytosol)
   Genes: 1116180.3.2197_56.peg

127. Etravarine Monohydroxylated Glucuronide (M7) beta-glucuronidase
   H2O + Etravarine Monohydroxylated Glucuronide (M7) -> D-glucuronate + H+ + Etravarine Monohydroxylated (M1, M2, M3)  (cytosol)
   Genes: 1116180.3.2197_56.peg

128. Phenobarbital O-Glucuronide beta-glucuronidase
   H2O + Phenobarbital O-Glucuronide -> D-glucuronate + P-Hydroxyphenobarbital  (cytosol)
   Genes: 1116180.3.2197_56.peg

129. 3-(3-Hydroxyphenyl)Propionate Glucuronide beta-glucuronidase
   H2O + 3-(3-Hydroxyphenyl)Propionate Glucuronide -> D-glucuronate + p-hydroxyphenylpropionic acid  (cytosol)
   Genes: 1116180.3.2197_56.peg

130. Phenacetin Glucuronide beta-glucuronidase
   H2O + Phenacetin Glucuronide -> N-Hydroxylated Phenacetin + D-glucuronate  (cytosol)
   Genes: 1116180.3.2197_56.peg

131. Probenecid Acyl Beta-D-Glucuronide beta-glucuronidase
   H2O + Probenecid Acyl Beta-D-Glucuronide -> D-glucuronate + H+ + Probenecid  (cytosol)
   Genes: 1116180.3.2197_56.peg

132. Prontosil Glucuronide beta-glucuronidase
   H2O + Prontosil Glucuronide -> D-glucuronate + Prontosil  (cytosol)
   Genes: 1116180.3.2197_56.peg

133. Propranolol Glucuronide beta-glucuronidase
   H2O + Propranolol Glucuronide -> D-glucuronate + Propranolol  (cytosol)
   Genes: 1116180.3.2197_56.peg

134. Paroxetine Mii Glucuronide beta-glucuronidase
   H2O + Paroxetine Mii Glucuronide -> D-glucuronate + H+ + Paroxetine Mii  (cytosol)
   Genes: 1116180.3.2197_56.peg

135. Paroxetine Mi Glucuronide beta-glucuronidase
   H2O + Paroxetine Mi Glucuronide -> D-glucuronate + H+ + Paroxetine Mi  (cytosol)
   Genes: 1116180.3.2197_56.peg

136. pitavastatin-glucuronide beta-glucuronidase
   2 H2O + pitavastatin-glucuronide -> 2 D-glucuronate + 2 H+ + pitavastatin  (cytosol)
   Genes: 1116180.3.2197_56.peg

137. pravastatin glucuronide beta-glucuronidase
   H2O + pravastatin glucuronide -> D-glucuronate + pravastatin  (cytosol)
   Genes: 1116180.3.2197_56.peg

138. Lactam N-Glucuronide Of R406 beta-glucuronidase
   H2O + Lactam N-Glucuronide Of R406 -> D-glucuronate + H+ + R406  (cytosol)
   Genes: 1116180.3.2197_56.peg

139. Glucuronide R529 beta-glucuronidase
   H2O + Glucuronide R529 -> D-glucuronate + H+ + R529  (cytosol)
   Genes: 1116180.3.2197_56.peg

140. Regorafenib-glucuronide beta-glucuronidase
   H2O + regorafenib-N-ß-glucuronide -> D-glucuronate + H+ + Regorafenib  (cytosol)
   Genes: 1116180.3.2197_56.peg

141. Repaglinide Acyl-Beta-D-Glucuronide beta-glucuronidase
   H2O + Repaglinide Acyl-Beta-D-Glucuronide -> D-glucuronate + H+ + Repaglinide  (cytosol)
   Genes: 1116180.3.2197_56.peg

142. SKF 104557 Carbamyl Glucuronide beta-glucuronidase
   H2O + SKF 104557 Carbamyl Glucuronide -> CO2 + D-glucuronate + H+ + SKF 104557 (N-Despropyl Ropinirole)  (cytosol)
   Genes: 1116180.3.2197_56.peg

143. SKF 96990 Glucuronide beta-glucuronidase
   H2O + SKF 96990 Glucuronide -> D-glucuronate + SKF 96990  (cytosol)
   Genes: 1116180.3.2197_56.peg

144. SKF 89124 Glucuronide beta-glucuronidase
   H2O + SKF 89124 Glucuronide -> D-glucuronate + Hydroxy Ropinirole  (cytosol)
   Genes: 1116180.3.2197_56.peg

145. rosuvastatin-glucuronide beta-glucuronidase
   2 H2O + rosuvastatin-glucuronide -> 2 D-glucuronate + 2 H+ + rosuvastatin  (cytosol)
   Genes: 1116180.3.2197_56.peg

146. R-6-Hydroxywarfarin Glucuronate beta-glucuronidase
   R-6-Hydroxywarfarin Glucuronate + H2O -> R-6-Hydroxywarfarin + D-glucuronate + 2 H+  (cytosol)
   Genes: 1116180.3.2197_56.peg

147. R-7-Hydroxy Warfarin Glucuronate beta-glucuronidase
   R-7-Hydroxy Warfarin Glucuronate + H2O -> R-7-Hydroxywarfarin + D-glucuronate + 2 H+  (cytosol)
   Genes: 1116180.3.2197_56.peg

148. R-8-Hydroxywarfarin Glucuronate beta-glucuronidase
   R-8-Hydroxywarfarin Glucuronate + H2O -> R-8-Hydroxywarfarin + D-glucuronate + 2 H+  (cytosol)
   Genes: 1116180.3.2197_56.peg

149. SCH 488128 beta-glucuronidase
   H2O + SCH 488128 -> Ezetimibe + D-glucuronate  (cytosol)
   Genes: 1116180.3.2197_56.peg

150. SCH 57871 Glucuronide beta-glucuronidase
   H2O + SCH 57871 Glucuronide -> D-glucuronate + SCH 57871  (cytosol)
   Genes: 1116180.3.2197_56.peg

151. Selenate reductase (2-demethylmenaquinone), periplasmatic
   2-Demethylmenaquinol 8 [cytosol] + selenate [periplasm] -> 2-Demethylmenaquinone 8 [cytosol] + H2O [periplasm] + selenite [periplasm]

152. Selenate reductase (Menaquinol), periplasmatic
   Menaquinol 8 [cytosol] + selenate [periplasm] -> H2O [periplasm] + Menaquinone 8 [cytosol] + selenite [periplasm]

153. Nw 1689 Acyl Glucuronide beta-glucuronidase
   H2O + Nw 1689 Acyl Glucuronide -> D-glucuronate + H+ + Nw 1689 (N-Dealkylated Safinamide)  (cytosol)
   Genes: 1116180.3.2197_56.peg

154. Sulfathiazole Glucuronide beta-glucuronidase
   H2O + Sulfathiazole Glucuronide -> D-glucuronate + Sulfathiazole  (cytosol)
   Genes: 1116180.3.2197_56.peg

155. simvastatin-acyl-glucuronide beta-glucuronidase
   H2O + simvastatin-acyl-glucuronide -> D-glucuronate + H+ + simvastatin dihydroxy acid form  (cytosol)
   Genes: 1116180.3.2197_56.peg

156. 2-Sulfamoylacetylphenol Glucuronide beta-glucuronidase
   H2O + 2-Sulfamoylacetylphenol Glucuronide -> D-glucuronate + H+ + 2-Sulfamoylacetylphenol  (cytosol)
   Genes: 1116180.3.2197_56.peg

157. SN38 glucuronide beta-glucuronidase
   H2O + SN38 glucuronide -> D-glucuronate + H+ + SN-38  (cytosol)
   Genes: 1116180.3.2197_56.peg

158. Sulfinpyrazone Glucuronide beta-glucuronidase
   H2O + Sulfinpyrazone Glucuronide -> D-glucuronate + Sulfinpyrazone  (cytosol)
   Genes: 1116180.3.2197_56.peg

159. Sulfinpyrazone Sulfone Glucuronide beta-glucuronidase
   H2O + Sulfinpyrazone Sulfone Glucuronide -> D-glucuronate + Sulfinpyrazone Sulfone  (cytosol)
   Genes: 1116180.3.2197_56.peg

160. Sitagliptin M3 (Ether Glucuronide Conjugate Of A Hydroxylated Derivative) beta-glucuronidase
   H2O + Sitagliptin M3 (Ether Glucuronide Conjugate Of A Hydroxylated Derivative) -> D-glucuronate + Sitagliptin  (cytosol)
   Genes: 1116180.3.2197_56.peg

161. Sitagliptin M4 (N-Carbomyl Glucuronide Conjugate) beta-glucuronidase
   H2O + H+ + Sitagliptin M4 (N-Carbomyl Glucuronide Conjugate) -> CO2 + D-glucuronate + Sitagliptin  (cytosol)
   Genes: 1116180.3.2197_56.peg

162. S-4-Hydroxywarfarin Glucuronate beta-glucuronidase
   S-4-Hydroxywarfarin Glucuronate + H2O -> S-4-Hydroxywarfarin + D-glucuronate + 2 H+  (cytosol)
   Genes: 1116180.3.2197_56.peg

163. S-6-Hydroxywarfarin Glucuronate beta-glucuronidase
   S-6-Hydroxywarfarin Glucuronate + H2O -> S-6-Hydroxywarfarin + D-glucuronate + 2 H+  (cytosol)
   Genes: 1116180.3.2197_56.peg

164. N-(2-Methyl-3-Chlorophenyl)-Anthranilic Acid beta-glucuronidase
   H2O + N-(2-Methyl-3-Chlorophenyl)-Anthranilic Acid -> D-glucuronate + H+ + Tolfenamic Acid  (cytosol)
   Genes: 1116180.3.2197_56.peg

165. Troglitazone Glucuronide beta-glucuronidase
   H2O + Troglitazone Glucuronide -> D-glucuronate + Troglitazone  (cytosol)
   Genes: 1116180.3.2197_56.peg

166. NAD(P) transhydrogenase, periplasmatic, EC 1.6.1.1
   2 H+ [periplasm] + NADH [cytosol] + NADP+ [cytosol] -> 2 H+ [cytosol] + NAD+ [cytosol] + NADPH [cytosol]

167. N-(2-Hydroxymethyl-3-Chlorophenyl)-Anthranilic Acid beta-glucuronidase
   H2O + N-(2-Hydroxymethyl-3-Chlorophenyl)-Anthranilic Acid -> D-glucuronate + H+ + Tolfenamic Acid 2  (cytosol)
   Genes: 1116180.3.2197_56.peg

168. N-(2-Hydroxymethyl-3-Chloro-4-Hydroxyphenyl)-Anthranilic Acid beta-glucuronidase
   H2O + N-(2-Hydroxymethyl-3-Chloro-4-Hydroxyphenyl)-Anthranilic Acid -> D-glucuronate + H+ + Tolfenamic Acid 2A  (cytosol)
   Genes: 1116180.3.2197_56.peg

169. N-(2-Formyl-3-Chlorophenyl) Anthranilic Acid beta-glucuronidase
   H2O + N-(2-Formyl-3-Chlorophenyl) Anthranilic Acid -> D-glucuronate + H+ + Tolfenamic Acid 3  (cytosol)
   Genes: 1116180.3.2197_56.peg

170. Tolfenamic Acid M4A beta-glucuronidase
   H2O + Tolfenamic Acid M4A -> D-glucuronate + H+ + Tolfenamic Acid 1A  (cytosol)
   Genes: 1116180.3.2197_56.peg

171. N-(2-Methyl-3- Chloro-4-Hydroxyphenyl)-Anthranilic Acid beta-glucuronidase
   H2O + N-(2-Methyl-3- Chloro-4-Hydroxyphenyl)-Anthranilic Acid -> D-glucuronate + H+ + Tolfenamic Acid 1A  (cytosol)
   Genes: 1116180.3.2197_56.peg

172. Tolfenamic Acid M5A beta-glucuronidase
   H2O + Tolfenamic Acid M5A -> D-glucuronate + Tolfenamic Acid 1B  (cytosol)
   Genes: 1116180.3.2197_56.peg

173. Tolfenamic Acid M5B beta-glucuronidase
   H2O + Tolfenamic Acid M5B -> D-glucuronate + N-(2-Methyl-3-Chloro-5-Hydroxyphenyl)-Anthranilic Acid  (cytosol)
   Genes: 1116180.3.2197_56.peg

174. N-(2-Methyl-3-Chloro-5-Hydroxyphenyl)-Anthranilic Acid beta-glucuronidase
   H2O + N-(2-Methyl-3-Chloro-5-Hydroxyphenyl)-Anthranilic Acid -> D-glucuronate + H+ + Tolfenamic Acid 1B  (cytosol)
   Genes: 1116180.3.2197_56.peg

175. N-(2-Carboxy-3-Chlorophenyl)-Anthranilic Acid beta-glucuronidase
   H2O + N-(2-Carboxy-3-Chlorophenyl)-Anthranilic Acid -> D-glucuronate + H+ + Tolfenamic Acid 4  (cytosol)
   Genes: 1116180.3.2197_56.peg

176. N-(2-Methyl-3-Chloro-4-Metoxyphenyl)-Anthranilic Acid beta-glucuronidase
   H2O + N-(2-Methyl-3-Chloro-4-Metoxyphenyl)-Anthranilic Acid -> D-glucuronate + H+ + Tolfenamic Acid 1X  (cytosol)
   Genes: 1116180.3.2197_56.peg

177. Telmisartan Glucuronide beta-glucuronidase
   H2O + Telmisartan Glucuronide -> D-glucuronate + H+ + Telmisartan  (cytosol)
   Genes: 1116180.3.2197_56.peg

178. Tolcapone N-Acetyl Amino Glucuronide beta-glucuronidase
   H2O + Tolcapone N-Acetyl Amino Glucuronide -> D-glucuronate + Tolcapone N-Acetyl Amino Metabolite  (cytosol)
   Genes: 1116180.3.2197_56.peg

179. Tolcapone Amine Glucuronide beta-glucuronidase
   H2O + Tolcapone Amine Glucuronide -> D-glucuronate + Tolcapone Amine Derivative  (cytosol)
   Genes: 1116180.3.2197_56.peg

180. Tolcapone 3-Beta-D-Glucuronide beta-glucuronidase
   H2O + Tolcapone 3-Beta-D-Glucuronide -> D-glucuronate + Tolcapone  (cytosol)
   Genes: 1116180.3.2197_56.peg

181. Tempol 1-O-Glucuronide And 4-O-Glucoside beta-glucuronidase
   H2O + Tempol 1-O-Glucuronide And 4-O-Glucoside -> D-glucuronate + H+ + Tempol 4-O-Glucoside  (cytosol)
   Genes: 1116180.3.2197_56.peg

182. Tempol 4-O-Glucuronide beta-glucuronidase
   H2O + Tempol 4-O-Glucuronide -> D-glucuronate + H+ + Tempol Hydroxylamine  (cytosol)
   Genes: 1116180.3.2197_56.peg

183. thiomethyl-sulphoxide-acetaminophen-glucuronide beta-glucuronidase
   H2O + thiomethyl-sulphoxide-acetaminophen-glucuronide -> D-glucuronate + thiomethyl-sulphoxide-conjugate-acetaminophen  (cytosol)
   Genes: 1116180.3.2197_56.peg

184. Eltrombopag M3 (Glucuronide Conjugate) beta-glucuronidase
   2 S-Adenosyl-L-homocysteine + Eltrombopag M3 (Glucuronide Conjugate) + 4 H+ + 2 NADH -> 2 S-Adenosyl-L-methionine + D-glucuronate + 2 NAD+ + Sb-611855 (Intermediate Of M3)  (cytosol)
   Genes: 1116180.3.2197_56.peg

185. glucuronide-conjugate of 3-methoxy-acetaminophen beta-glucuronidase
   S-Adenosyl-L-methionine + glucuronide-conjugate of 3-methoxy-acetaminophen + H2O -> 3-methoxy-acetaminophen + S-Adenosyl-L-homocysteine + D-glucuronate + H+  (cytosol)
   Genes: 1116180.3.2197_56.peg

Genes: 1116180.3.2197_56.peg, 1116180.3.2583_36.peg, 1116180.3.2124_48.peg, 1116180.3.700.peg

Subsystem: Drug metabolism